AGORA2 Streptococcus mitis 11 5: Vitamin B6 metabolism
Organism: Streptococcus mitis 11 5
6 reactions and 7 genes.

reaction | equation | compartment | EC | gene rule | PMID
4-Hydroxy-L-threonine synthase | Water + O-Phospho-4-hydroxy-L-threonine → 4-Hydroxy-L-threonine + hydrogenphosphate | cytosol | 4.2.3.1 | D064_RS20180 or WP_004259034.1 | -
Erythrose 4-phosphate dehydrogenase | D-Erythrose 4-phosphate + Water + Nicotinamide adenine dinucleotide ⇌ 4-Phospho-D-erythronate + 2 proton + Nicotinamide adenine dinucleotide - reduced | cytosol | 1.2.1.72 | 1239792.3.1415.peg | -
Pyridoxine biosynthesis glutamine amidotransferase | Glyceraldehyde 3-phosphate + L-glutamine + D-ribulose 5-phosphate(2-) → L-glutamate + 3 Water + proton + hydrogenphosphate + Pyridoxal 5-phosphate | cytosol | 2.4.2.- | D064_RS16915 | -
Pyridoxamine Kinase | ATP + Pyridoxamine → ADP + proton + Pyridoxamine 5-phosphate | cytosol | 2.7.1.35 | WP_004257321.1 or D064_RS17680 | -
Pyridoxal Kinase | ATP + Pyridoxal → ADP + proton + Pyridoxal 5-phosphate | cytosol | 2.7.1.35 | 1239792.3.696_12.peg | -
Pyridoxine Kinase | ATP + Pyridoxine → ADP + proton + Pyridoxine 5-phosphate | cytosol | 2.7.1.35 | WP_004257321.1 or D064_RS17680 | -